One subsystem of all_models_refined (auz107/DS_Lab), a genome-scale metabolic model of Leishmania major: 6 reactions and 3 genes.

1. 4-Coumarate:CoA ligase (AMP-forming)
   4 Coumarate + ATP + CoA -> 4 Coumaroyl CoA + AMP + Diphosphate  (cytosol)
   Genes: LmjF19.0985 or LmjF19.1005

2. Ferulate:CoA ligase (AMP-forming)
   ATP + CoA + Ferulate + 3 H -> AMP + Feruloyl CoA + Diphosphate  (cytosol)
   Genes: LmjF19.0985 or LmjF19.1005

3. Sinapate:CoA ligase (AMP-forming)
   ATP + CoA + 3 H + Sinapate -> AMP + Diphosphate + Sinapoyl CoA  (cytosol)
   Genes: LmjF19.0985 or LmjF19.1005

4. 3,4-Dihydroxy-trans-cinnamate:CoA ligase (AMP-forming)
   3 4 Dihydroxy trans cinnamate + ATP + CoA + 3 H -> AMP + Caffeoyl CoA + Diphosphate  (cytosol)
   Genes: LmjF19.0985 or LmjF19.1005

5. trans-Cinnamate:CoA ligase (AMP-forming)
   ATP + trans Cinnamate + CoA + 4 H -> AMP + Cinnamoyl CoA + Diphosphate  (cytosol)
   Genes: LmjF19.0985 or LmjF19.1005

6. 3,4',5-Trihydroxystilbene hydroxylase
   3 4 5 Trihydroxystilbene + H2O -> 3 3 4 5 Tetrahydroxystilbene + 2 H  (cytosol)
   Genes: LmjF27.0090

Subsystem: *Stilbene, Coumarine, and Lignin Metabolism